One subsystem of bin60.mdl (vicru93/Community-scale-metabolic-modelling-in-AD), a genome-scale metabolic model of an organism or community that the file does not name: 57 reactions and 55 genes.
The model file names no subsystems; reactions are grouped by the subsystem or pathway that their identifiers have in BiGG, VMH, KEGG or MetaCyc, so a group may be only a fragment of its pathway.

- ATP + 2'-Deoxy-5-hydroxymethylcytidine-5'-diphosphate → ADP + 2'-Deoxy-5-hydroxymethylcytidine-5'-triphosphate in the cytosol. ATP:2'-deoxy-5-hydroxymethylcytidine-5'-diphosphate phosphotransferase (EC 2.7.4.6), encoded by bin60.fa_assembly.RAST.CDS.3028_mRNA and bin60.fa_assembly.RAST.CDS.3028.
- H2O + dCMP → Phosphate + Deoxycytidine in the cytosol. 2'-Deoxycytidine 5'-monophosphate phosphohydrolase (EC 3.1.3.-, 3.1.3.5), encoded by (bin60.fa_assembly.RAST.CDS.2769_mRNA and bin60.fa_assembly.RAST.CDS.2853_mRNA and bin60.fa_assembly.RAST.CDS.534_mRNA and bin60.fa_assembly.RAST.CDS.2282 and bin60.fa_assembly.RAST.CDS.1438_mRNA and bin60.fa_assembly.RAST.CDS.4143 and bin60.fa_assembly.RAST.CDS.2769 and bin60.fa_assembly.RAST.CDS.2853 and bin60.fa_assembly.RAST.CDS.2282_mRNA and bin60.fa_assembly.RAST.CDS.1438 and bin60.fa_assembly.RAST.CDS.534 and bin60.fa_assembly.RAST.CDS.4143_mRNA) or (bin60.fa_assembly.RAST.CDS.1999_mRNA and bin60.fa_assembly.RAST.CDS.1999).
- H2O + H+ + Deoxycytidine → NH3 + Deoxyuridine in the cytosol. Deoxycytidine aminohydrolase (EC 3.5.4.14, 3.5.4.5), encoded by bin60.fa_assembly.RAST.CDS.2546 and bin60.fa_assembly.RAST.CDS.2546_mRNA.
- Phosphate + Deoxyuridine ⇌ Uracil + deoxyribose-1-phosphate in the cytosol. deoxyuridine:orthophosphate 2-deoxy-D-ribosyltransferase (EC 2.4.2.3, 2.4.2.4, 2.4.2.23, 2.4.2.1), encoded by (bin60.fa_assembly.RAST.CDS.2760 and bin60.fa_assembly.RAST.CDS.2760_mRNA and bin60.fa_assembly.RAST.CDS.182) or (bin60.fa_assembly.RAST.CDS.1177 and bin60.fa_assembly.RAST.CDS.1177_mRNA).
- Uracil + ribose-5-phosphate → H2O + Pseudouridine 5'-phosphate in the cytosol. uracil hydro-lyase (adding D-ribose 5-phosphate;pseudouridine-5'-phosphate-forming) (EC 4.2.1.70, 3.2.-.-), encoded by (bin60.fa_assembly.RAST.CDS.3543_mRNA and bin60.fa_assembly.RAST.CDS.3543) or (bin60.fa_assembly.RAST.CDS.2770 and bin60.fa_assembly.RAST.CDS.2770_mRNA).
- Uracil + PRPP → PPi + H+ + UMP in the cytosol. UMP:diphosphate phospho-alpha-D-ribosyltransferase (EC 2.4.2.9), encoded by bin60.fa_assembly.RAST.CDS.1779_mRNA and bin60.fa_assembly.RAST.CDS.1779.
- dATP + Uridine ⇌ H+ + UMP + dADP in the cytosol. dATP:uridine 5'-phosphotransferase (EC 2.7.1.48), encoded by (bin60.fa_assembly.RAST.CDS.354_mRNA and bin60.fa_assembly.RAST.CDS.354) or (bin60.fa_assembly.RAST.CDS.4201 and bin60.fa_assembly.RAST.CDS.4201_mRNA).
- H2O + UMP → Phosphate + Uridine in the cytosol. Uridine 5'-monophosphate phosphohydrolase (EC 3.1.3.5), encoded by (bin60.fa_assembly.RAST.CDS.2769_mRNA and bin60.fa_assembly.RAST.CDS.2853_mRNA and bin60.fa_assembly.RAST.CDS.534_mRNA and bin60.fa_assembly.RAST.CDS.2282 and bin60.fa_assembly.RAST.CDS.1438_mRNA and bin60.fa_assembly.RAST.CDS.4143 and bin60.fa_assembly.RAST.CDS.2769 and bin60.fa_assembly.RAST.CDS.2853 and bin60.fa_assembly.RAST.CDS.2282_mRNA and bin60.fa_assembly.RAST.CDS.1438 and bin60.fa_assembly.RAST.CDS.534 and bin60.fa_assembly.RAST.CDS.4143_mRNA) or (bin60.fa_assembly.RAST.CDS.1999_mRNA and bin60.fa_assembly.RAST.CDS.1999).
- Uridine + TTP → H+ + UMP + dTDP in the cytosol. dTTP:uridine 5'-phosphotransferase (EC 2.7.1.48), encoded by (bin60.fa_assembly.RAST.CDS.354_mRNA and bin60.fa_assembly.RAST.CDS.354) or (bin60.fa_assembly.RAST.CDS.4201 and bin60.fa_assembly.RAST.CDS.4201_mRNA).
- dGTP + Uridine ⇌ H+ + UMP + dGDP in the cytosol. dGTP:uridine 5'-phosphotransferase (EC 2.7.1.48), encoded by (bin60.fa_assembly.RAST.CDS.354_mRNA and bin60.fa_assembly.RAST.CDS.354) or (bin60.fa_assembly.RAST.CDS.4201 and bin60.fa_assembly.RAST.CDS.4201_mRNA).
- ATP + H+ + UMP ⇌ ADP + UDP in the cytosol. ATP:UMP phosphotransferase (EC 2.7.4.4, 2.7.4.14, 2.7.4.22), encoded by bin60.fa_assembly.RAST.CDS.2922.
- Uridine + dCTP ⇌ H+ + UMP + dCDP in the cytosol. dCTP:uridine 5'-phosphotransferase (EC 2.7.1.48), encoded by (bin60.fa_assembly.RAST.CDS.354_mRNA and bin60.fa_assembly.RAST.CDS.354) or (bin60.fa_assembly.RAST.CDS.4201 and bin60.fa_assembly.RAST.CDS.4201_mRNA).
- Uridine + dUTP ⇌ H+ + UMP + dUDP in the cytosol. dUTP:uridine 5'-phosphotransferase (EC 2.7.1.48), encoded by (bin60.fa_assembly.RAST.CDS.354_mRNA and bin60.fa_assembly.RAST.CDS.354) or (bin60.fa_assembly.RAST.CDS.4201 and bin60.fa_assembly.RAST.CDS.4201_mRNA).
- ITP + Uridine ⇌ H+ + IDP + UMP in the cytosol. ITP:uridine 5'-phosphotransferase (EC 2.7.1.48), encoded by bin60.fa_assembly.RAST.CDS.354_mRNA and bin60.fa_assembly.RAST.CDS.354.
- ITP + Cytidine ⇌ CMP + H+ + IDP in the cytosol. ITP:cytidine 5'-phosphotransferase (EC 2.7.1.48), encoded by bin60.fa_assembly.RAST.CDS.354_mRNA and bin60.fa_assembly.RAST.CDS.354.
- dUTP + Cytidine ⇌ CMP + H+ + dUDP in the cytosol. dUTP:cytidine 5'-phosphotransferase (EC 2.7.1.48), encoded by (bin60.fa_assembly.RAST.CDS.354_mRNA and bin60.fa_assembly.RAST.CDS.354) or (bin60.fa_assembly.RAST.CDS.4201 and bin60.fa_assembly.RAST.CDS.4201_mRNA).
- ATP + dUDP ⇌ ADP + dUTP in the cytosol. ATP:dUDP phosphotransferase (EC 2.7.4.6), encoded by bin60.fa_assembly.RAST.CDS.3028_mRNA and bin60.fa_assembly.RAST.CDS.3028.
- H2O + dUTP → PPi + 2 H+ + dUMP in the cytosol. dUTP nucleotidohydrolase (EC 3.6.1.19, 3.6.1.23), encoded by bin60.fa_assembly.RAST.CDS.1609 and bin60.fa_assembly.RAST.CDS.1609_mRNA.
- ATP + H+ + dUMP ⇌ ADP + dUDP in the cytosol. ATP:dUMP phosphotransferase (EC 2.7.4.4, 2.7.4.9), encoded by bin60.fa_assembly.RAST.CDS.945 and bin60.fa_assembly.RAST.CDS.945_mRNA.
- H2O + dUMP → Phosphate + Deoxyuridine in the cytosol. 2'-Deoxyuridine 5'-monophosphate phosphohydrolase (EC 3.1.3.5), encoded by (bin60.fa_assembly.RAST.CDS.2769_mRNA and bin60.fa_assembly.RAST.CDS.2853_mRNA and bin60.fa_assembly.RAST.CDS.534_mRNA and bin60.fa_assembly.RAST.CDS.2282 and bin60.fa_assembly.RAST.CDS.1438_mRNA and bin60.fa_assembly.RAST.CDS.4143 and bin60.fa_assembly.RAST.CDS.2769 and bin60.fa_assembly.RAST.CDS.2853 and bin60.fa_assembly.RAST.CDS.2282_mRNA and bin60.fa_assembly.RAST.CDS.1438 and bin60.fa_assembly.RAST.CDS.534 and bin60.fa_assembly.RAST.CDS.4143_mRNA) or (bin60.fa_assembly.RAST.CDS.1999_mRNA and bin60.fa_assembly.RAST.CDS.1999).
- NADPH + H+ + 5-10-Methylenetetrahydrofolate + dUMP ⇌ NADP + Tetrahydrofolate + dTMP in the cytosol. RXN-8850 (EC 2.1.1.148), encoded by bin60.fa_assembly.RAST.CDS.733_mRNA and bin60.fa_assembly.RAST.CDS.733.
- H2O + dTMP → Phosphate + Thymidine in the cytosol. Thymidylate 5'-phosphohydrolase (EC 3.1.3.5, 3.1.3.35), encoded by (bin60.fa_assembly.RAST.CDS.2769_mRNA and bin60.fa_assembly.RAST.CDS.2853_mRNA and bin60.fa_assembly.RAST.CDS.534_mRNA and bin60.fa_assembly.RAST.CDS.2282 and bin60.fa_assembly.RAST.CDS.1438_mRNA and bin60.fa_assembly.RAST.CDS.4143 and bin60.fa_assembly.RAST.CDS.2769 and bin60.fa_assembly.RAST.CDS.2853 and bin60.fa_assembly.RAST.CDS.2282_mRNA and bin60.fa_assembly.RAST.CDS.1438 and bin60.fa_assembly.RAST.CDS.534 and bin60.fa_assembly.RAST.CDS.4143_mRNA) or (bin60.fa_assembly.RAST.CDS.1999_mRNA and bin60.fa_assembly.RAST.CDS.1999).
- Phosphate + Thymidine ⇌ Thymine + deoxyribose-1-phosphate in the cytosol. thymidine:phosphate deoxy-alpha-D-ribosyltransferase (EC 2.4.2.2, 2.4.2.4), encoded by bin60.fa_assembly.RAST.CDS.1177 and bin60.fa_assembly.RAST.CDS.1177_mRNA.
- ATP + H+ + dTMP ⇌ ADP + dTDP in the cytosol. ATP:dTMP phosphotransferase (EC 2.7.4.13, 2.7.4.9, 2.7.4.12), encoded by bin60.fa_assembly.RAST.CDS.945 and bin60.fa_assembly.RAST.CDS.945_mRNA.
- ATP + dTDP ⇌ ADP + TTP in the cytosol. ATP:dTDP phosphotransferase (EC 2.7.4.6), encoded by bin60.fa_assembly.RAST.CDS.3028_mRNA and bin60.fa_assembly.RAST.CDS.3028.
- TTP + Cytidine → CMP + H+ + dTDP in the cytosol. dTTP:cytidine 5'-phosphotransferase (EC 2.7.1.48), encoded by (bin60.fa_assembly.RAST.CDS.354_mRNA and bin60.fa_assembly.RAST.CDS.354) or (bin60.fa_assembly.RAST.CDS.4201 and bin60.fa_assembly.RAST.CDS.4201_mRNA).
- ATP + dCDP ⇌ ADP + dCTP in the cytosol. ATP:dCDP phosphotransferase (EC 2.7.4.6), encoded by bin60.fa_assembly.RAST.CDS.3028_mRNA and bin60.fa_assembly.RAST.CDS.3028.
- dCTP + Cytidine ⇌ CMP + H+ + dCDP in the cytosol. dCTP:cytidine 5'-phosphotransferase (EC 2.7.1.48), encoded by (bin60.fa_assembly.RAST.CDS.354_mRNA and bin60.fa_assembly.RAST.CDS.354) or (bin60.fa_assembly.RAST.CDS.4201 and bin60.fa_assembly.RAST.CDS.4201_mRNA).
- H2O + H+ + dCTP → NH3 + dUTP in the cytosol. dCTP aminohydrolase (EC 3.5.4.13), encoded by bin60.fa_assembly.RAST.CDS.1867 and bin60.fa_assembly.RAST.CDS.1867_mRNA.
- dGTP + Cytidine ⇌ CMP + H+ + dGDP in the cytosol. dGTP:cytidine 5'-phosphotransferase (EC 2.7.1.48), encoded by (bin60.fa_assembly.RAST.CDS.354_mRNA and bin60.fa_assembly.RAST.CDS.354) or (bin60.fa_assembly.RAST.CDS.4201 and bin60.fa_assembly.RAST.CDS.4201_mRNA).
- UTP + Uridine → UDP + H+ + UMP in the cytosol. UTP:uridine 5'-phosphotransferase (EC 2.7.1.48), encoded by (bin60.fa_assembly.RAST.CDS.354_mRNA and bin60.fa_assembly.RAST.CDS.354) or (bin60.fa_assembly.RAST.CDS.4201 and bin60.fa_assembly.RAST.CDS.4201_mRNA).
- Phosphate + Uridine ⇌ Uracil + Ribose 1-phosphate in the cytosol. Uridine:phosphate alpha-D-ribosyltransferase (EC 2.4.2.2, 2.4.2.3), encoded by (bin60.fa_assembly.RAST.CDS.1177 and bin60.fa_assembly.RAST.CDS.1177_mRNA) or (bin60.fa_assembly.RAST.CDS.3435 and bin60.fa_assembly.RAST.CDS.3435_mRNA).
- Phosphate + Cytidine ⇌ Cytosine + Ribose 1-phosphate in the cytosol. Cytidine:orthophosphate alpha-D-ribosyltransferase (EC 2.4.2.2), encoded by bin60.fa_assembly.RAST.CDS.1177 and bin60.fa_assembly.RAST.CDS.1177_mRNA.
- GTP + Uridine → GDP + H+ + UMP in the cytosol. GTP:uridine 5'-phosphotransferase (EC 2.7.1.48), encoded by bin60.fa_assembly.RAST.CDS.354_mRNA and bin60.fa_assembly.RAST.CDS.354.
- ATP + Uridine → ADP + H+ + UMP in the cytosol. ATP:uridine 5'-phosphotransferase (EC 2.7.1.48), encoded by bin60.fa_assembly.RAST.CDS.354_mRNA and bin60.fa_assembly.RAST.CDS.354.
- dATP + Cytidine ⇌ CMP + H+ + dADP in the cytosol. dATP:cytidine 5'-phosphotransferase (EC 2.7.1.48), encoded by (bin60.fa_assembly.RAST.CDS.354_mRNA and bin60.fa_assembly.RAST.CDS.354) or (bin60.fa_assembly.RAST.CDS.4201 and bin60.fa_assembly.RAST.CDS.4201_mRNA).
- H2O + H+ + dCMP → NH3 + dUMP in the cytosol. dCMP aminohydrolase (EC 3.5.4.12), encoded by bin60.fa_assembly.RAST.CDS.1778.
- H2O + CMP → Phosphate + Cytidine in the cytosol. Cytidine-5'-monophosphate phosphohydrolase (EC 3.1.3.5, 3.1.3.91), encoded by (bin60.fa_assembly.RAST.CDS.2769_mRNA and bin60.fa_assembly.RAST.CDS.2853_mRNA and bin60.fa_assembly.RAST.CDS.534_mRNA and bin60.fa_assembly.RAST.CDS.2282 and bin60.fa_assembly.RAST.CDS.1438_mRNA and bin60.fa_assembly.RAST.CDS.4143 and bin60.fa_assembly.RAST.CDS.2769 and bin60.fa_assembly.RAST.CDS.2853 and bin60.fa_assembly.RAST.CDS.2282_mRNA and bin60.fa_assembly.RAST.CDS.1438 and bin60.fa_assembly.RAST.CDS.534 and bin60.fa_assembly.RAST.CDS.4143_mRNA) or (bin60.fa_assembly.RAST.CDS.1999_mRNA and bin60.fa_assembly.RAST.CDS.1999).
- GTP + Cytidine → GDP + CMP + H+ in the cytosol. GTP:cytidine 5'-phosphotransferase (EC 2.7.1.48, 2.7.1.-), encoded by bin60.fa_assembly.RAST.CDS.354_mRNA and bin60.fa_assembly.RAST.CDS.354.
- ATP + Cytidine → ADP + CMP + H+ in the cytosol. ATP:cytidine 5'-phosphotransferase (EC 2.7.1.48, 2.7.1.-, 2.7.1.213), encoded by bin60.fa_assembly.RAST.CDS.354_mRNA and bin60.fa_assembly.RAST.CDS.354.
- UTP + Cytidine → UDP + CMP + H+ in the cytosol. UTP:cytidine 5'-phosphotransferase (EC 2.7.1.48), encoded by bin60.fa_assembly.RAST.CDS.354_mRNA and bin60.fa_assembly.RAST.CDS.354.
- H2O + H+ + Cytidine → NH3 + Uridine in the cytosol. Cytidine aminohydrolase (EC 3.5.4.5), encoded by bin60.fa_assembly.RAST.CDS.2546 and bin60.fa_assembly.RAST.CDS.2546_mRNA.
- ATP + CDP ⇌ ADP + CTP in the cytosol. ATP:CDP phosphotransferase (EC 2.7.4.6), encoded by bin60.fa_assembly.RAST.CDS.3028_mRNA and bin60.fa_assembly.RAST.CDS.3028.
- CTP + trdrd → H2O + dCTP + trdox in the cytosol. 2'-Deoxyuridine 5'-triphosphate:oxydized-thioredoxin 2'-oxidoreductase (EC 1.17.4.2), encoded by bin60.fa_assembly.RAST.CDS.2807 and bin60.fa_assembly.RAST.CDS.2226_mRNA and bin60.fa_assembly.RAST.CDS.2226 and bin60.fa_assembly.RAST.CDS.2807_mRNA.
- H2O + CTP + H+ → NH3 + UTP in the cytosol. CTP aminohydrolase (EC 3.5.4.13), encoded by bin60.fa_assembly.RAST.CDS.1867 and bin60.fa_assembly.RAST.CDS.1867_mRNA.
- H2O + UTP → PPi + 2 H+ + UMP in the cytosol. Uridine triphosphate pyrophosphohydrolase (EC 3.6.1.19, 3.6.1.8), encoded by bin60.fa_assembly.RAST.CDS.2331_mRNA and bin60.fa_assembly.RAST.CDS.2331.
- H2O + ATP + L-Glutamine + UTP → ADP + Phosphate + L-Glutamate + CTP + 2 H+ in the cytosol. UTP:L-glutamine amido-ligase (ADP-forming) (EC 6.3.4.2), encoded by bin60.fa_assembly.RAST.CDS.561_mRNA and bin60.fa_assembly.RAST.CDS.561.
- H2O + CTP → PPi + CMP + 2 H+ in the cytosol. CTP diphosphohydrolase (diphosphate-forming) (EC 3.6.1.8, 3.6.1.-, 3.6.1.65), encoded by bin60.fa_assembly.RAST.CDS.2331_mRNA and bin60.fa_assembly.RAST.CDS.2331.
- UTP + trdrd → H2O + dUTP + trdox in the cytosol. 2'-Deoxyuridine 5'-triphosphate:oxydized-thioredoxin 2'-oxidoreductase (EC 1.17.4.2), encoded by bin60.fa_assembly.RAST.CDS.2807 and bin60.fa_assembly.RAST.CDS.2226_mRNA and bin60.fa_assembly.RAST.CDS.2226 and bin60.fa_assembly.RAST.CDS.2807_mRNA.
- ATP + NH3 + UTP → ADP + Phosphate + CTP + 2 H+ in the cytosol. UTP:ammonia ligase(ADP-forming) (EC 6.3.4.2), encoded by bin60.fa_assembly.RAST.CDS.561_mRNA and bin60.fa_assembly.RAST.CDS.561.
- ATP + UDP ⇌ ADP + UTP in the cytosol. ATP:UDP phosphotransferase (EC 2.7.4.6), encoded by bin60.fa_assembly.RAST.CDS.3028_mRNA and bin60.fa_assembly.RAST.CDS.3028.
- NADP + trdrd → NADPH + H+ + trdox in the cytosol. NADPH:oxidized-thioredoxin oxidoreductase (EC 1.6.4.5, 1.8.1.9), encoded by bin60.fa_assembly.RAST.CDS.1892 and bin60.fa_assembly.RAST.CDS.1892_mRNA.
- L-Aspartate + Carbamoylphosphate → Phosphate + H+ + N-Carbamoyl-L-aspartate in the cytosol. Carbamoyl-phosphate:L-aspartate carbamoyltransferase (EC 2.1.3.2), no gene assigned.
- N-Carbamoyl-L-aspartate + H+ → S-Dihydroorotate + H2O in the cytosol. (S)-Dihydroorotate amidohydrolase (EC 3.5.2.3), no gene assigned.
- NAD + S-Dihydroorotate → NADH + H+ + Orotate in the cytosol. (S)-dihydroorotate:NAD+ oxidoreductase (EC 1.3.1.14, 1.3.3.2), no gene assigned.
- Orotate + PRPP → PPi + H+ + Orotidylic acid in the cytosol. Orotidine-5'-phosphate:diphosphate phospho-alpha-D-ribosyl-transferase (EC 2.4.2.10), no gene assigned.
- Orotidylic acid + H+ → CO2 + UMP in the cytosol. orotidine-5'-phosphate carboxy-lyase (UMP-forming) (EC 4.1.1.23), no gene assigned.

Genes: bin60.fa_assembly.RAST.CDS.3028_mRNA, bin60.fa_assembly.RAST.CDS.3028, bin60.fa_assembly.RAST.CDS.354_mRNA, bin60.fa_assembly.RAST.CDS.354, bin60.fa_assembly.RAST.CDS.4201, bin60.fa_assembly.RAST.CDS.4201_mRNA, bin60.fa_assembly.RAST.CDS.2769_mRNA, bin60.fa_assembly.RAST.CDS.2853_mRNA, bin60.fa_assembly.RAST.CDS.534_mRNA, bin60.fa_assembly.RAST.CDS.2282, bin60.fa_assembly.RAST.CDS.1438_mRNA, bin60.fa_assembly.RAST.CDS.4143, bin60.fa_assembly.RAST.CDS.2769, bin60.fa_assembly.RAST.CDS.2853, bin60.fa_assembly.RAST.CDS.2282_mRNA, bin60.fa_assembly.RAST.CDS.1438, bin60.fa_assembly.RAST.CDS.534, bin60.fa_assembly.RAST.CDS.4143_mRNA, bin60.fa_assembly.RAST.CDS.1999_mRNA, bin60.fa_assembly.RAST.CDS.1999, bin60.fa_assembly.RAST.CDS.2807, bin60.fa_assembly.RAST.CDS.2226_mRNA, bin60.fa_assembly.RAST.CDS.2226, bin60.fa_assembly.RAST.CDS.2807_mRNA, bin60.fa_assembly.RAST.CDS.1778, bin60.fa_assembly.RAST.CDS.2331_mRNA, bin60.fa_assembly.RAST.CDS.2331, bin60.fa_assembly.RAST.CDS.1177, bin60.fa_assembly.RAST.CDS.1177_mRNA, bin60.fa_assembly.RAST.CDS.3543_mRNA, bin60.fa_assembly.RAST.CDS.3543, bin60.fa_assembly.RAST.CDS.2770, bin60.fa_assembly.RAST.CDS.2770_mRNA, bin60.fa_assembly.RAST.CDS.1779_mRNA, bin60.fa_assembly.RAST.CDS.1779, bin60.fa_assembly.RAST.CDS.561_mRNA, bin60.fa_assembly.RAST.CDS.561, bin60.fa_assembly.RAST.CDS.1867, bin60.fa_assembly.RAST.CDS.1867_mRNA, bin60.fa_assembly.RAST.CDS.3435, bin60.fa_assembly.RAST.CDS.3435_mRNA, bin60.fa_assembly.RAST.CDS.945, bin60.fa_assembly.RAST.CDS.945_mRNA, bin60.fa_assembly.RAST.CDS.2546, bin60.fa_assembly.RAST.CDS.2546_mRNA, bin60.fa_assembly.RAST.CDS.2922, bin60.fa_assembly.RAST.CDS.2760, bin60.fa_assembly.RAST.CDS.2760_mRNA, bin60.fa_assembly.RAST.CDS.182, bin60.fa_assembly.RAST.CDS.1609, bin60.fa_assembly.RAST.CDS.1609_mRNA, bin60.fa_assembly.RAST.CDS.1892, bin60.fa_assembly.RAST.CDS.1892_mRNA, bin60.fa_assembly.RAST.CDS.733_mRNA, bin60.fa_assembly.RAST.CDS.733

Subsystem: Pyrimidine metabolism